One subsystem of L_salivarius (behzadk/ParaGEM), a genome-scale metabolic model of an organism or community that the file does not name: 13 reactions and 3 genes.
The model file names no subsystems; reactions are grouped by the subsystem or pathway that their identifiers have in BiGG, VMH, KEGG or MetaCyc, so a group may be only a fragment of its pathway.

reaction | equation | compartment | EC | gene rule | PMID
Phenylalanine transaminase | 2-Oxoglutarate + L-Phenylalanine ⇌ L-Glutamate + Phenylpyruvate | cytosol | 2.6.1.9 | KRM69492_1 | -
Tyrosine transaminase | 2-Oxoglutarate + L-Tyrosine ⇌ 3-(4-Hydroxyphenyl)pyruvate + L-Glutamate | cytosol | 2.6.1.1, 2.6.1.5, 2.6.1.57 | KRM69492_1 | -
Quinate dehydrogenase | Nicotinamide adenine dinucleotide + Quinate ⇌ 3-Dehydroquinate + 2 H+ + Nicotinamide adenine dinucleotide - reduced | cytosol | 1.1.1.282 | - | -
3-dehydroquinate dehydratase, irreversible | 3-Dehydroquinate → 3-Dehydroshikimate + H2O | cytosol | 4.2.1.10 | KRM69137_1 | -
Shikimate dehydrogenase | 3-Dehydroshikimate + H+ + Nicotinamide adenine dinucleotide phosphate - reduced ⇌ Nicotinamide adenine dinucleotide phosphate + Shikimate | cytosol | 1.1.1.282 | KRM69138_1 | -
Shikimate kinase | ATP + Shikimate → ADP + H+ + Shikimate 5-phosphate | cytosol | 2.7.1.71 | - | -
3-phosphoshikimate 1-carboxyvinyltransferase | Phosphoenolpyruvate + Shikimate 5-phosphate ⇌ 5-O-(1-Carboxyvinyl)-3-phosphoshikimate + Phosphate | cytosol | 2.5.1.19 | - | -
Chorismate synthase | 5-O-(1-Carboxyvinyl)-3-phosphoshikimate → Chorismate + Phosphate | cytosol | 4.2.3.5 | - | -
Chorismate mutase | Chorismate → Prephenate | cytosol | 5.4.99.5 | - | -
Prephenate dehydratase | H+ + Prephenate → CO2 + H2O + Phenylpyruvate | cytosol | 4.2.1.91 | - | -
Prephenate dehydrogenase | Nicotinamide adenine dinucleotide + Prephenate → 3-(4-Hydroxyphenyl)pyruvate + CO2 + Nicotinamide adenine dinucleotide - reduced | cytosol | 1.3.1.12 | - | -
3-deoxy-D-arabino-heptulosonate 7-phosphate synthetase | D-Erythrose 4-phosphate + H2O + Phosphoenolpyruvate → 2-Dehydro-3-deoxy-D-arabino-heptonate 7-phosphate + Phosphate | cytosol | 2.5.1.54 | - | -
3-dehydroquinate synthase | 2-Dehydro-3-deoxy-D-arabino-heptonate 7-phosphate → 3-Dehydroquinate + Phosphate | cytosol | 4.2.3.4 | - | -

Genes: KRM69137_1, KRM69492_1, KRM69138_1

Subsystem: Tyrosine, Tryptophan, and Phenylalanine Metabolism